A KEGG organism pathway
Organism: Actinobacillus suis H91-0380 (Prokaryotes > Bacteria > other Gammaproteobacteria > Actinobacillus)
Genes are placed on KEGG's reference pathway by orthology. The organism may not use every step.

[Reactions]
- L-Methionine => S-Adenosyl-L-methionine. Orthophosphate + Diphosphate + S-Adenosyl-L-methionine <=> ATP + L-Methionine + H2O (R00177, EC 2.5.1.6). Catalysed by S-adenosylmethionine synthetase: ASU2_05705.
- 3-Dehydroshikimate => 3,5-Dehydroshikimate. 3-Dehydroshikimate + NADP+ <=> 3,5-Dehydroshikimate + NADPH + H+ (R12885, EC 1.1.1.25). Catalysed by shikimate dehydrogenase: aroE (ASU2_06175).

The pathway described above: Biosynthesis of various plant secondary metabolites - Actinobacillus suis H91-0380
KEGG pathway asi00999
Class: Metabolism > Biosynthesis of other secondary metabolites
